One subsystem of universal_model_io (krotlkpt/D_glgC_FBA), a genome-scale metabolic model of an organism or community that the file does not name: 11 reactions.
The model file names no subsystems; reactions are grouped by the subsystem or pathway that their identifiers have in BiGG, VMH, KEGG or MetaCyc, so a group may be only a fragment of its pathway.

- Acetyl-CoA + Hexanoyl-CoA (n-C6:0CoA) → 3-Oxooctanoyl-CoA + CoA in the mitochondrion. Acetyl-CoA C-acyltransferase (C8:0) (EC 2.3.1.9), no gene assigned.
- 3-Oxooctanoyl-CoA + H+ + NADH → (S)-3-Hydroxyoctanoyl-CoA + NAD+ in the mitochondrion. 3-hydroxyacyl-CoA dehydrogenase (C8:0) (EC 1.1.1.211, 1.1.1.35), no gene assigned. Rhea http://identifiers.org/rhea/31198.
- (S)-3-Hydroxyoctanoyl-CoA → H2O + Trans-Oct-2-enoyl-CoA in the mitochondrion. Enoyl-CoA hydratase (C8:0) (EC 4.2.1.17, 4.2.1.74), no gene assigned. Rhea http://identifiers.org/rhea/31202.
- H+ + NADPH + Trans-Oct-2-enoyl-CoA → NADP+ + Octanoyl-CoA (n-C8:0CoA) in the mitochondrion. Trans-2-enoyl-CoA reductase (NADPH) (C8:0) (EC 1.3.1.38, 1.3.1.8), no gene assigned. Rhea http://identifiers.org/rhea/44955.
- 3-Oxohexadecanoyl-CoA + H+ + NADH → (S)-3-Hydroxyhexadecanoyl-CoA + NAD+ in the mitochondrion. 3-hydroxyacyl-CoA dehydrogenase (C16:0) (EC 1.1.1.211, 1.1.1.35), no gene assigned. Rhea http://identifiers.org/rhea/31162.
- (S)-3-Hydroxyhexadecanoyl-CoA → H2O + Trans-Hexadec-2-enoyl-CoA in the mitochondrion. Enoyl-CoA hydratase (C16:0) (EC 4.2.1.17, 4.2.1.74), no gene assigned. Rhea http://identifiers.org/rhea/31166.
- Acetyl-CoA + Butanoyl-CoA → 3-Oxohexanoyl-CoA + CoA in the mitochondrion. Acetyl-CoA C-acyltransferase (C6:0) (EC 2.3.1.16, 2.3.1.9), no gene assigned. Rhea http://identifiers.org/rhea/31114.
- 3-Oxohexanoyl-CoA + H+ + NADH → (S)-3-Hydroxyhexanoyl-CoA + NAD+ in the mitochondrion. 3-hydroxyacyl-CoA dehydrogenase (C6:0) (EC 1.1.1.211, 1.1.1.35), no gene assigned. Rhea http://identifiers.org/rhea/31146.
- (S)-3-Hydroxyhexanoyl-CoA → H2O + Trans-Hex-2-enoyl-CoA in the mitochondrion. Enoyl-CoA hydratase (C6:0) (EC 4.2.1.17, 4.2.1.74), no gene assigned. Rhea http://identifiers.org/rhea/30550.
- (S)-3-Hydroxytetradecanoyl-CoA → H2O + Trans-Tetradec-2-enoyl-CoA in the mitochondrion. Enoyl-CoA hydratase (C14:0) (EC 4.2.1.17, 4.2.1.74), no gene assigned. Rhea http://identifiers.org/rhea/31174.
- H+ + NADPH + Trans-Tetradec-2-enoyl-CoA → NADP+ + Tetradecanoyl-CoA (n-C14:0CoA) in the mitochondrion. Trans-2-enoyl-CoA reductase (NADPH) (C14:0) (EC 1.3.1.38, 1.3.1.8), no gene assigned. Rhea http://identifiers.org/rhea/44971.

Subsystem: Fatty acid elongation in mitochondria